Amino sugar and nucleotide sugar metabolism - Clostridium botulinum A3 Loch Maree
KEGG pathway cbl00520
Organism: Clostridium botulinum A3 Loch Maree (Prokaryotes > Bacteria > Clostridia > Clostridium)
Derived from the reference map by orthology, which does not show that the pathway is active here.
Class: Metabolism > Glycan biosynthesis and metabolism

UDP-MurNAc biosynthesis, Fru-6P => UDP-MurNAc (module M00995, complete in this genome):
Step 1: D-Fructose 6-phosphate => D-Glucosamine 6-phosphate. L-Glutamine + D-Fructose 6-phosphate <=> L-Glutamate + D-Glucosamine 6-phosphate (R00768, EC 2.6.1.16). Catalysed by glutamine---fructose-6-phosphate transaminase (isomerizing): glmS (CLK_2853).
Step 2: D-Glucosamine 6-phosphate <=> alpha-D-Glucosamine 1-phosphate. alpha-D-Glucosamine 1-phosphate <=> D-Glucosamine 6-phosphate (R02060, EC 5.4.2.10). Catalysed by phosphoglucosamine mutase: glmM (CLK_2863).
Step 3: alpha-D-Glucosamine 1-phosphate => N-Acetyl-alpha-D-glucosamine 1-phosphate. Acetyl-CoA + alpha-D-Glucosamine 1-phosphate <=> CoA + N-Acetyl-alpha-D-glucosamine 1-phosphate (R05332, EC 2.3.1.157). Catalysed by bifunctional UDP-N-acetylglucosamine pyrophosphorylase / glucosamine-1-phosphate N-acetyltransferase: glmU (CLK_3014).
Step 4: N-Acetyl-alpha-D-glucosamine 1-phosphate => UDP-N-acetyl-alpha-D-glucosamine. UTP + N-Acetyl-alpha-D-glucosamine 1-phosphate <=> Diphosphate + UDP-N-acetyl-alpha-D-glucosamine (R00416, EC 2.7.7.23). Catalysed by bifunctional UDP-N-acetylglucosamine pyrophosphorylase / glucosamine-1-phosphate N-acetyltransferase: glmU.
Step 5: UDP-N-acetyl-alpha-D-glucosamine => UDP-N-acetyl-3-(1-carboxyvinyl)-D-glucosamine. Phosphoenolpyruvate + UDP-N-acetyl-alpha-D-glucosamine <=> UDP-N-acetyl-3-(1-carboxyvinyl)-D-glucosamine + Orthophosphate (R00660, EC 2.5.1.7). Catalysed by UDP-N-acetylglucosamine 1-carboxyvinyltransferase: murA (CLK_3035), murA (CLK_3334).
Step 6: UDP-N-acetyl-3-(1-carboxyvinyl)-D-glucosamine => UDP-N-acetylmuramate. UDP-N-acetylmuramate + NAD+ <=> UDP-N-acetyl-3-(1-carboxyvinyl)-D-glucosamine + NADH + H+ (R03191, EC 1.3.1.98). Catalysed by UDP-N-acetylmuramate dehydrogenase: murB (CLK_2810). Alternatively: UDP-N-acetylmuramate + NADP+ <=> UDP-N-acetyl-3-(1-carboxyvinyl)-D-glucosamine + NADPH + H+ (R03192, EC 1.3.1.98). Catalysed by UDP-N-acetylmuramate dehydrogenase: murB.

UDP-Glc biosynthesis, Glc => UDP-Glc (module M00549, complete in this genome):
Step 1: alpha-D-Glucose => alpha-D-Glucose 6-phosphate. ATP + alpha-D-Glucose <=> ADP + alpha-D-Glucose 6-phosphate (R01786, EC 2.7.1.2). Catalysed by glucokinase: CLK_1066.
Step 2: alpha-D-Glucose 6-phosphate <=> D-Glucose 1-phosphate. D-Glucose 1-phosphate <=> alpha-D-Glucose 6-phosphate (R00959, EC 5.4.2.2). Catalysed by phosphoglucomutase: CLK_2509, CLK_3103.
Step 3: D-Glucose 1-phosphate <=> UDP-glucose. UTP + D-Glucose 1-phosphate <=> Diphosphate + UDP-glucose (R00289, EC 2.7.7.9). Catalysed by UTP--glucose-1-phosphate uridylyltransferase: galU (CLK_2507).

UDP-Galf biosynthesis, UDP-Glc => UDP-Galf (module M01004, complete in this genome):
Step 1: UDP-glucose <=> UDP-alpha-D-galactose (R00291, EC 5.1.3.2). Catalysed by UDP-glucose 4-epimerase: CLK_1548, CLK_2066, galE (CLK_2164).
Step 2: UDP-alpha-D-galactose <=> UDP-alpha-D-galactofuranose (R00505, EC 5.4.99.9). Catalysed by UDP-galactopyranose mutase: glf (CLK_2072).

GDP-Man biosynthesis, Fru-6P => GDP-Man (module M01000, partly present):
Step 1: D-Fructose 6-phosphate <=> D-Mannose 6-phosphate. D-Mannose 6-phosphate <=> D-Fructose 6-phosphate (R00772, EC 5.3.1.8). Catalysed by mannose-6-phosphate isomerase: manA (CLK_3603).
Step 2: D-Mannose 6-phosphate <=> D-Mannose 1-phosphate. Reaction R01818. No gene is listed for this step.
Step 3: D-Mannose 1-phosphate <=> GDP-mannose. GTP + D-Mannose 1-phosphate <=> Diphosphate + GDP-mannose (R00885, EC 2.7.7.13). Catalysed by mannose-1-phosphate guanylyltransferase: CLK_3277.

Further reactions:
D-Glucosamine 6-phosphate => D-Fructose 6-phosphate. D-Glucosamine 6-phosphate + H2O <=> D-Fructose 6-phosphate + Ammonia (R00765, EC 3.5.99.6). Catalysed by glucosamine-6-phosphate deaminase: nagB (CLK_2221).
UDP-N-acetyl-alpha-D-glucosamine <=> UDP-N-acetyl-D-mannosamine (R00420, EC 5.1.3.14). Catalysed by UDP-N-acetylglucosamine 2-epimerase (non-hydrolysing): mnaA (CLK_3323).
Chitin => N-Acetyl-D-glucosamine. Chitin + H2O <=> N-Acetyl-D-glucosamine + Chitin (R01206, EC 3.2.1.14). Catalysed by chitinase: CLK_0144, CLK_0525, chiA (CLK_1006), CLK_2220.
N-Acetyl-D-glucosamine 6-phosphate => D-Glucosamine 6-phosphate. N-Acetyl-D-glucosamine 6-phosphate + H2O <=> D-Glucosamine 6-phosphate + Acetate (R02059, EC 3.5.1.25). Catalysed by N-acetylglucosamine-6-phosphate deacetylase: nagA (CLK_2222).
N-Acetyl-D-glucosamine => N-Acetyl-D-glucosamine 6-phosphate. Protein N(pi)-phospho-L-histidine + N-Acetyl-D-glucosamine <=> Protein histidine + N-Acetyl-D-glucosamine 6-phosphate (R05199, EC 2.7.1.193). Catalysed by sugar PTS system EIIA component: CLK_3458, CLK_3466, CLK_3483; N-acetylglucosamine PTS system EIICBA or EIICB component: nagE (CLK_2226).
Chitin => Chitobiose. Chitin + H2O <=> Chitobiose + Chitin (R02334, EC 3.2.1.14). Catalysed by chitinase: CLK_0144, CLK_0525, chiA, CLK_2220.
N-Acetylmuramic acid 6-phosphate <=> N-Acetyl-D-glucosamine 6-phosphate. (R)-Lactate + N-Acetyl-D-glucosamine 6-phosphate <=> N-Acetylmuramic acid 6-phosphate + H2O (R08555, EC 4.2.1.126). Catalysed by N-acetylmuramic acid 6-phosphate etherase: murQ (CLK_0787).
N-Acetylmuramate => N-Acetylmuramic acid 6-phosphate. N-Acetylmuramate + Protein N(pi)-phospho-L-histidine <=> N-Acetylmuramic acid 6-phosphate + Protein histidine (R08559, EC 2.7.1.192). Catalysed by sugar PTS system EIIA component: CLK_3458, CLK_3466, CLK_3483.
alpha-D-Glucose 6-phosphate <=> beta-D-Fructose 6-phosphate (R02740, EC 5.3.1.9). Catalysed by glucose-6-phosphate isomerase: pgi (CLK_2695).
alpha-D-Glucose 6-phosphate <=> D-Fructose 6-phosphate (R13199, EC 5.3.1.9). Catalysed by glucose-6-phosphate isomerase: pgi.
D-Glucose 1-phosphate => dTDP-glucose. dTTP + D-Glucose 1-phosphate <=> Diphosphate + dTDP-glucose (R02328, EC 2.7.7.24). Catalysed by glucose-1-phosphate thymidylyltransferase: CLK_1511.
UDP-L-arabinose <=> UDP-L-arabinofuranose (R09009, EC 5.4.99.9). Catalysed by UDP-galactopyranose mutase: glf.
D-Glucose => alpha-D-Glucose 6-phosphate. Protein N(pi)-phospho-L-histidine + D-Glucose <=> Protein histidine + alpha-D-Glucose 6-phosphate (R02738, EC 2.7.1.199). Catalysed by sugar PTS system EIIA component: CLK_3458, CLK_3466, CLK_3483; maltose/glucose PTS system EIICB component: CLK_3455, CLK_3481; glucose PTS system EIICBA or EIICB component: ptsG (CLK_0770), CLK_2139.

Modules complete in this genome:
UDP-Glc biosynthesis, Glc => UDP-Glc (M00549)
UDP-GlcNAc biosynthesis, prokaryotes, Fru-6P => UDP-GlcNAc (M00909)
UDP-MurNAc biosynthesis, Fru-6P => UDP-MurNAc (M00995)
UDP-Galf biosynthesis, UDP-Glc => UDP-Galf (M01004)
